Rhodosporidium toruloides-GEM_v1.3.0 (ranaabarghout/kinGEMs): Galactose metabolism
Organism: Rhodotorula toruloides NP11
17 reactions and 11 genes.
The model file names no subsystems; reactions are grouped by the subsystem or pathway that their identifiers have in BiGG, VMH, KEGG or MetaCyc, so a group may be only a fragment of its pathway.

reaction | equation | compartment | EC | gene rule | PMID
alpha-glucosidase | H2O + maltose => 2 D-glucose | cytoplasm | 3.2.1.10, 3.2.1.20 | RHTO_00229 | -
hexokinase (D-glucose:ATP) | ATP + D-glucose => ADP + D-glucose 6-phosphate + H+ | cytoplasm | 2.7.1.1, 2.7.1.2 | RHTO_06072 or RHTO_06870 | -
phosphoglucomutase | D-glucose 6-phosphate => D-glucose 1-phosphate | cytoplasm | 5.4.2.2 | RHTO_07820 | -
UTP-glucose-1-phosphate uridylyltransferase | D-glucose 1-phosphate + H+ + UTP => diphosphate + UDP-D-glucose | cytoplasm | 2.7.7.9 | RHTO_06551 | -
UDPglucose 4-epimerase | UDP-D-glucose => UDP-D-galactose | cytoplasm | 5.1.3.2, 5.1.3.3 | RHTO_00391 | -
UDPglucose--hexose-1-phosphate uridylyltransferase | alpha-D-galactose 1-phosphate + UDP-D-glucose => D-glucose 1-phosphate + UDP-D-galactose | cytoplasm | 2.7.7.12 | RHTO_06405 | -
galactokinase | ATP + D-galactose => ADP + alpha-D-galactose 1-phosphate + H+ | cytoplasm | 2.7.1.6 | RHTO_05737 | -
galactose-1-phosphate uridylyltransferase | alpha-D-galactose 1-phosphate + H+ + UTP => diphosphate + UDP-D-galactose | cytoplasm | 2.7.7.12 | RHTO_06405 | -
hexokinase (D-mannose:ATP) | ATP + D-mannose => ADP + D-mannose 6-phosphate + H+ | cytoplasm | 2.7.1.1 | RHTO_06072 or RHTO_06870 | -
phosphofructokinase (s7p) | ATP + sedoheptulose 7-phosphate => ADP + H+ + sedoheptulose 1,7-bisphosphate | cytoplasm | 2.7.1.11 | RHTO_00494 | -
phosphopentomutase | alpha-D-ribose 1-phosphate(2-) => ribose-5-phosphate | cytoplasm | 5.4.2.2, 5.4.2.7 | RHTO_01766 or RHTO_07820 | -
sucrose hydrolyzing enxyme | H2O + sucrose => D-fructose + D-glucose | extracellular | 3.2.1.26 | RHTO_05421 | -
ATP:alpha-D-galactose 1-phosphotransferase | ATP + alpha-D-Galactose => ADP + alpha-D-galactose 1-phosphate + H+ | cytoplasm | - | RHTO_05737 | -
sucrose glucohydrolase | H2O + sucrose => D-fructose + D-glucose | cytoplasm | 3.2.1.10 | RHTO_00229 | -
hexokinase (D-fructose:ATP) | ATP + D-fructose => ADP + D-fructose 6-phosphate + H+ | cytoplasm | 2.7.1.1 | RHTO_06072 or RHTO_06870 | -
phosphofructokinase | ATP + D-fructose 6-phosphate => ADP + D-fructose 1,6-bisphosphate + H+ | cytoplasm | 2.7.1.11 | RHTO_00494 | -
Boundary reactions, extracellular, leaves the system: D-galactose.